Cardiolipin Biosynthesis CL(a-13:0/a-15:0/i-13:0/i-22:0) (SMP0044109, PW045013)

Organism: Homo sapiens
Category: Metabolite Pathway / Disease

Description:
Cardiolipin (CL) is an important component of the inner mitochondrial membrane where it constitutes about 20% of the total lipid composition. It is essential for the optimal function of numerous enzymes that are involved in mitochondrial energy metabolism. (Wikipedia) Cardiolipin biosynthesis occurs mainly in the mitochondria, but there also exists an alternative synthesis route for CDP-diacylglycerol that takes place in the endoplasmic reticulum. This second route may supplement this pathway. All membrane-localized enzymes are coloured dark green in the image. First, dihydroxyacetone phosphate (or glycerone phosphate) from glycolysis is used by the cytosolic enzyme glycerol-3-phosphate dehydrogenase [NAD(+)] to synthesize sn-glycerol 3-phosphate. Second, the mitochondrial outer membrane enzyme glycerol-3-phosphate acyltransferase esterifies an acyl-group to the sn-1 position of sn-glycerol 3-phosphate to form 1-acyl-sn-glycerol 3-phosphate (lysophosphatidic acid or LPA). Third, the enzyme 1-acyl-sn-glycerol-3-phosphate acyltransferase converts LPA into phosphatidic acid (PA or 1,2-diacyl-sn-glycerol 3-phosphate) by esterifying an acyl-group to the sn-2 position of the glycerol backbone. PA is then transferred to the inner mitochondrial membrane to continue cardiolipin synthesis. Fourth, magnesium-dependent phosphatidate cytidylyltransferase catalyzes the conversion of PA into CDP-diacylglycerol. Fifth, CDP-diacylglycerol--glycerol-3-phosphate 3-phosphatidyltransferase synthesizes phosphatidylglycerophosphate (PGP). Sixth, phosphatidylglycerophosphatase and protein-tyrosine phosphatase dephosphorylates PGP to form phosphatidylglycerol (PG). Last, cardiolipin synthase catalyzes the synthesis of cardiolipin by transferring a phosphatidyl group from a second CDP-diacylglycerol to PG. It requires a divalent metal cation cofactor. Newly synthesized cardiolipins undergo remodeling, a process carried out by the enzyme tafazzin. A mutated tafazzin gene disrupts this post-synthetic remodeling and causes Barth syndrome (BTHS), an X-linked human disease (PMID: 16973164). BTHS patients seem to lack acyl specificity and consequently, many potential cardiolipin species can exist (PMID: 16226238).

Reactions and transport:
1. NADH + Dihydroxyacetone phosphate + Hydrogen Ion => NAD + Glycerol 3-phosphate; catalyst: Glycerol-3-phosphate dehydrogenase [NAD(+)], cytoplasmic (GPD1)
2. Anteisotridecanoyl-CoA + Glycerol 3-phosphate => Coenzyme A + LPA(a-13:0/0:0); catalyst: Glycerol-3-phosphate acyltransferase 1, mitochondrial (GPAM)
3. Anteisopentadecanoyl-CoA + LPA(a-13:0/0:0) => Coenzyme A + PA(a-13:0/a-15:0); catalyst: 1-acyl-sn-glycerol-3-phosphate acyltransferase epsilon (AGPAT5)
4. Cytidine triphosphate + PA(a-13:0/a-15:0) => CDP-DG(a-13:0/a-15:0) + Pyrophosphate; catalyst: Phosphatidate cytidylyltransferase 2 (CDS2); EC 2.7.7.41
5. CDP-DG(a-13:0/a-15:0) + Glycerol 3-phosphate => Cytidine monophosphate + PGP(a-13:0/a-15:0); catalyst: CDP-diacylglycerol--glycerol-3-phosphate 3-phosphatidyltransferase, mitochondrial (PGS1); EC 2.7.8.5
6. Water + PGP(a-13:0/a-15:0) => PG(a-13:0/a-15:0) + Phosphate; catalyst: Phosphatidylglycerophosphatase and protein-tyrosine phosphatase 1 (PTPMT1)
7. PG(a-13:0/a-15:0) + CDP-DG(i-13:0/i-22:0) => Cytidine monophosphate + CL(a-13:0/a-15:0/i-13:0/i-22:0); catalyst: Cardiolipin synthase (CRLS1)

Linked pathways:
Glycolysis via Dihydroxyacetone phosphate

Proteins:
Phosphatidate cytidylyltransferase 2 (CDS2, O95674); Cardiolipin synthase (CRLS1, Q9UJA2); CDP-diacylglycerol--glycerol-3-phosphate 3-phosphatidyltransferase, mitochondrial (PGS1, Q32NB8); Glycerol-3-phosphate acyltransferase 1, mitochondrial (GPAM, Q9HCL2); Glycerol-3-phosphate dehydrogenase [NAD(+)], cytoplasmic (GPD1, P21695); Phosphatidylglycerophosphatase and protein-tyrosine phosphatase 1 (PTPMT1, Q8WUK0); 1-acyl-sn-glycerol-3-phosphate acyltransferase epsilon (AGPAT5, Q9NUQ2)

Metabolites:
Anteisopentadecanoyl-CoA; Anteisotridecanoyl-CoA; CDP-DG(a-13:0/a-15:0); CDP-DG(i-13:0/i-22:0); CL(a-13:0/a-15:0/i-13:0/i-22:0); Coenzyme A; Cytidine monophosphate; Cytidine triphosphate; Dihydroxyacetone phosphate; Glycerol 3-phosphate; Hydrogen Ion; LPA(a-13:0/0:0); NAD; NADH; PA(a-13:0/a-15:0); PG(a-13:0/a-15:0); PGP(a-13:0/a-15:0); Phosphate; Pyrophosphate; Water

References:
PMID 16678169, PMID 21173190, PMID 22409430, PMID 18238778, PMID 16460752, PMID 24549054, PMID 7772607, PMID 14702039, PMID 17974005